Pathway: 2-Oxocarboxylic acid metabolism - Yersinia pestis A1122
KEGG pathway ypt01210
Organism: Yersinia pestis A1122 (Prokaryotes > Bacteria > Enterobacteria > Yersinia)
The steps and any description are KEGG's general ones. This genome's genes are matched to them by orthology.
Class: Pathway map

2-Oxocarboxylic acids, also called 2-oxo acids and alpha-keto acids, are the most elementary set of metabolites that includes pyruvate (2-oxopropanoate), 2-oxobutanoate, oxaloacetate (2-oxosuccinate) and 2-oxoglutarate. This diagram illustrates the architecture of chain extension and modification reaction modules for 2-oxocarboxylic acids. The chain extension module RM001 is a tricarboxylic pathway where acetyl-CoA derived carbon is used to extend the chain length by one. The chain modification modules RM002 (including RM032) and RM033, together with a reductive amination step (RC00006 or RC00036), generate basic and branched-chain amino acids, respectively. The modification module RM030 is used in the biosynthesis of glucosinolates, a class of plant secondary metabolites, for conversion to oxime followed by addition of thio-glucose moiety. Furthermore, the chain extension from 2-oxoadipate to 2-oxosuberate is followed by coenzyme B biosynthesis in methonogenic archaea.

Valine/isoleucine biosynthesis, pyruvate => valine / 2-oxobutanoate => isoleucine (module M00019, complete in this genome):
1) Pyruvate => (S)-2-Acetolactate. (S)-2-Acetolactate + CO2 <=> 2 Pyruvate (R00226, EC 2.2.1.6). Catalysed by acetolactate synthase I/II/III large subunit: A1122_02380, A1122_06310, A1122_14675; acetolactate synthase I/III small subunit: ilvH (A1122_02375), A1122_14670; acetolactate synthase II small subunit: ilvM (A1122_06315).
2) (S)-2-Acetolactate <=> 3-Hydroxy-3-methyl-2-oxobutanoic acid (R05071, EC 1.1.1.86). Catalysed by ketol-acid reductoisomerase: A1122_06370.
3) 3-Hydroxy-3-methyl-2-oxobutanoic acid => (R)-2,3-Dihydroxy-3-methylbutanoate. (R)-2,3-Dihydroxy-3-methylbutanoate + NADP+ <=> 3-Hydroxy-3-methyl-2-oxobutanoic acid + NADPH + H+ (R04440, EC 1.1.1.86). Catalysed by ketol-acid reductoisomerase: A1122_06370.
Alternative to steps 2-3: (S)-2-Acetolactate => (R)-2,3-Dihydroxy-3-methylbutanoate. (R)-2,3-Dihydroxy-3-methylbutanoate + NADP+ <=> (S)-2-Acetolactate + NADPH + H+ (R04439, EC 1.1.1.86). Catalysed by ketol-acid reductoisomerase: A1122_06370.
4) (R)-2,3-Dihydroxy-3-methylbutanoate => 3-Methyl-2-oxobutanoic acid. (R)-2,3-Dihydroxy-3-methylbutanoate <=> 3-Methyl-2-oxobutanoic acid + H2O (R04441, EC 4.2.1.9). Catalysed by dihydroxy-acid dehydratase: A1122_06325.
5) 3-Methyl-2-oxobutanoic acid <=> L-Valine. L-Valine + 2-Oxoglutarate <=> 3-Methyl-2-oxobutanoic acid + L-Glutamate (R01214, EC 2.6.1.42). Catalysed by branched-chain amino acid aminotransferase: A1122_06320.
6) New starting compound: 2-Oxobutanoate => (S)-2-Aceto-2-hydroxybutanoate. Pyruvate + 2-Oxobutanoate <=> (S)-2-Aceto-2-hydroxybutanoate + CO2 (R08648, EC 2.2.1.6). Catalysed by acetolactate synthase I/II/III large subunit: A1122_02380, A1122_06310, A1122_14675; acetolactate synthase I/III small subunit: ilvH, A1122_14670; acetolactate synthase II small subunit: ilvM.
7) (S)-2-Aceto-2-hydroxybutanoate <=> (R)-3-Hydroxy-3-methyl-2-oxopentanoate (R05069, EC 1.1.1.86). Catalysed by ketol-acid reductoisomerase: A1122_06370.
8) (R)-3-Hydroxy-3-methyl-2-oxopentanoate => (R)-2,3-Dihydroxy-3-methylpentanoate. (R)-2,3-Dihydroxy-3-methylpentanoate + NADP+ <=> (R)-3-Hydroxy-3-methyl-2-oxopentanoate + NADPH + H+ (R05068, EC 1.1.1.86). Catalysed by ketol-acid reductoisomerase: A1122_06370.
9) (R)-2,3-Dihydroxy-3-methylpentanoate => (S)-3-Methyl-2-oxopentanoic acid. (R)-2,3-Dihydroxy-3-methylpentanoate <=> (S)-3-Methyl-2-oxopentanoic acid + H2O (R05070, EC 4.2.1.9). Catalysed by dihydroxy-acid dehydratase: A1122_06325.
10) (S)-3-Methyl-2-oxopentanoic acid <=> L-Isoleucine. L-Isoleucine + 2-Oxoglutarate <=> (S)-3-Methyl-2-oxopentanoic acid + L-Glutamate (R02199, EC 2.6.1.42). Catalysed by branched-chain amino acid aminotransferase: A1122_06320.

Citrate cycle, first carbon oxidation, oxaloacetate => 2-oxoglutarate (module M00010, complete in this genome):
1) Oxaloacetate + Acetyl-CoA => Citrate. Citrate + CoA <=> Acetyl-CoA + H2O + Oxaloacetate (R00351, EC 2.3.3.1). Catalysed by citrate synthase: gltA (A1122_19395).
2) Citrate => Isocitrate. Citrate <=> cis-Aconitate + H2O (R01325, EC 4.2.1.3). Catalysed by aconitate hydratase: A1122_15040; aconitate hydratase 2 / 2-methylisocitrate dehydratase: A1122_08830. Then: Isocitrate <=> cis-Aconitate + H2O (R01900, EC 4.2.1.3). Catalysed by aconitate hydratase: A1122_15040; aconitate hydratase 2 / 2-methylisocitrate dehydratase: A1122_08830. Alternatively: Citrate <=> Isocitrate (R01324, EC 4.2.1.3). Catalysed by aconitate hydratase: A1122_15040; aconitate hydratase 2 / 2-methylisocitrate dehydratase: A1122_08830.
3) Isocitrate => 2-Oxoglutarate. Isocitrate + NADP+ <=> Oxalosuccinate + NADPH + H+ (R01899, EC 1.1.1.42). Catalysed by isocitrate dehydrogenase: A1122_17675. Then: Oxalosuccinate <=> 2-Oxoglutarate + CO2 (R00268, EC 1.1.1.42). Catalysed by isocitrate dehydrogenase: A1122_17675. Alternatively: Isocitrate + NADP+ <=> 2-Oxoglutarate + CO2 + NADPH + H+ (R00267, EC 1.1.1.42). Catalysed by isocitrate dehydrogenase: A1122_17675.

Ornithine biosynthesis, glutamate => ornithine (module M00028, complete in this genome):
1) L-Glutamate => N-Acetyl-L-glutamate. Acetyl-CoA + L-Glutamate <=> CoA + N-Acetyl-L-glutamate (R00259, EC 2.3.1.1). Catalysed by amino-acid N-acetyltransferase: A1122_20910.
2) N-Acetyl-L-glutamate => N-Acetyl-L-glutamate 5-phosphate. ATP + N-Acetyl-L-glutamate <=> ADP + N-Acetyl-L-glutamate 5-phosphate (R02649, EC 2.7.2.8). Catalysed by acetylglutamate kinase: A1122_06185.
3) N-Acetyl-L-glutamate 5-phosphate => N-Acetyl-L-glutamate 5-semialdehyde. N-Acetyl-L-glutamate 5-semialdehyde + Orthophosphate + NADP+ <=> N-Acetyl-L-glutamate 5-phosphate + NADPH + H+ (R03443, EC 1.2.1.38). Catalysed by N-acetyl-gamma-glutamyl-phosphate reductase: argC (A1122_06180).
4) N-Acetyl-L-glutamate 5-semialdehyde => N-Acetylornithine. N-Acetylornithine + 2-Oxoglutarate <=> N-Acetyl-L-glutamate 5-semialdehyde + L-Glutamate (R02283, EC 2.6.1.11). Catalysed by acetylornithine/N-succinyldiaminopimelate aminotransferase: argD (A1122_04285).
5) N-Acetylornithine => L-Ornithine. N-Acetylornithine + H2O <=> Acetate + L-Ornithine (R00669, EC 3.5.1.16). Catalysed by acetylornithine deacetylase: A1122_06175.

Leucine biosynthesis, 2-oxoisovalerate => 2-oxoisocaproate (module M00432, complete in this genome):
1) 3-Methyl-2-oxobutanoic acid + Acetyl-CoA => alpha-Isopropylmalate. alpha-Isopropylmalate + CoA <=> Acetyl-CoA + 3-Methyl-2-oxobutanoic acid + H2O (R01213, EC 2.3.3.13). Catalysed by 2-isopropylmalate synthase: A1122_02410.
2) alpha-Isopropylmalate => (2R,3S)-3-Isopropylmalate. alpha-Isopropylmalate <=> 2-Isopropylmaleate + H2O (R03968, EC 4.2.1.33). Catalysed by 3-isopropylmalate/(R)-2-methylmalate dehydratase large subunit: A1122_02420; 3-isopropylmalate/(R)-2-methylmalate dehydratase small subunit: leuD (A1122_02425). Then: (2R,3S)-3-Isopropylmalate <=> 2-Isopropylmaleate + H2O (R04001, EC 4.2.1.33). Catalysed by 3-isopropylmalate/(R)-2-methylmalate dehydratase large subunit: A1122_02420; 3-isopropylmalate/(R)-2-methylmalate dehydratase small subunit: leuD.
3) (2R,3S)-3-Isopropylmalate => 4-Methyl-2-oxopentanoate. (2R,3S)-3-Isopropylmalate + NAD+ <=> (2S)-2-Isopropyl-3-oxosuccinate + NADH + H+ (R04426, EC 1.1.1.85). Catalysed by 3-isopropylmalate dehydrogenase: A1122_02415. Then: 4-Methyl-2-oxopentanoate + CO2 <=> (2S)-2-Isopropyl-3-oxosuccinate (R01652). Non-enzymatic.

Pyruvate oxidation, pyruvate => acetyl-CoA (module M00307, complete in this genome):
1) Pyruvate + Thiamin diphosphate => 2-(alpha-Hydroxyethyl)thiamine diphosphate. Pyruvate + Thiamin diphosphate <=> 2-(alpha-Hydroxyethyl)thiamine diphosphate + CO2 (R00014, EC 1.2.4.1, 2.2.1.6). Catalysed by pyruvate dehydrogenase E1 component: aceE (A1122_08805); acetolactate synthase I/II/III large subunit: A1122_02380, A1122_06310, A1122_14675; acetolactate synthase I/III small subunit: ilvH, A1122_14670; acetolactate synthase II small subunit: ilvM.
2) 2-(alpha-Hydroxyethyl)thiamine diphosphate + Enzyme N6-(lipoyl)lysine <=> [Dihydrolipoyllysine-residue acetyltransferase] S-acetyldihydrolipoyllysine + Thiamin diphosphate (R03270, EC 1.2.4.1). Catalysed by pyruvate dehydrogenase E1 component: aceE.
3) [Dihydrolipoyllysine-residue acetyltransferase] S-acetyldihydrolipoyllysine => Acetyl-CoA + Enzyme N6-(dihydrolipoyl)lysine. Acetyl-CoA + Enzyme N6-(dihydrolipoyl)lysine <=> CoA + [Dihydrolipoyllysine-residue acetyltransferase] S-acetyldihydrolipoyllysine (R02569, EC 2.3.1.12). Catalysed by pyruvate dehydrogenase E2 component (dihydrolipoyllysine-residue acetyltransferase): A1122_08810.
Alternative to steps 1-3: Pyruvate => Acetyl-CoA. Pyruvate + CoA + NAD+ <=> Acetyl-CoA + CO2 + NADH + H+ (R00209, EC 1.2.1.104). Catalysed by pyruvate dehydrogenase E1 component: aceE; dihydrolipoyl dehydrogenase: A1122_06225, A1122_08815; pyruvate dehydrogenase E2 component (dihydrolipoyllysine-residue acetyltransferase): A1122_08810. Alternatively: 2 Reduced ferredoxin + Acetyl-CoA + CO2 + 2 H+ <=> 2 Oxidized ferredoxin + Pyruvate + CoA (R01196, EC 1.2.7.1). Catalysed by pyruvate-ferredoxin/flavodoxin oxidoreductase: A1122_14475. Alternatively: Pyruvate + CoA + Oxidized flavodoxin <=> Acetyl-CoA + CO2 + Reduced flavodoxin (R10866, EC 1.2.8.1). Catalysed by pyruvate-ferredoxin/flavodoxin oxidoreductase: A1122_14475.
4) Enzyme N6-(dihydrolipoyl)lysine => Enzyme N6-(lipoyl)lysine. Enzyme N6-(dihydrolipoyl)lysine + NAD+ <=> Enzyme N6-(lipoyl)lysine + NADH + H+ (R07618, EC 1.8.1.4). Catalysed by dihydrolipoyl dehydrogenase: A1122_06225, A1122_08815.

Isoleucine biosynthesis, pyruvate => 2-oxobutanoate (module M00535, partly present):
1) Pyruvate => (R)-2-Methylmalate. Reaction R07399. No gene is listed for this step.
2) (R)-2-Methylmalate => 2-Methylmaleate. (R)-2-Methylmalate <=> 2-Methylmaleate + H2O (R03896, EC 4.2.1.35). Catalysed by 3-isopropylmalate/(R)-2-methylmalate dehydratase large subunit: A1122_02420; 3-isopropylmalate/(R)-2-methylmalate dehydratase small subunit: leuD.
3) 2-Methylmaleate => D-erythro-3-Methylmalate. 2-Methylmaleate + H2O <=> D-erythro-3-Methylmalate (R03898, EC 4.2.1.35). Catalysed by 3-isopropylmalate/(R)-2-methylmalate dehydratase large subunit: A1122_02420; 3-isopropylmalate/(R)-2-methylmalate dehydratase small subunit: leuD.
4) D-erythro-3-Methylmalate => 2-Oxobutanoate. 2-Oxobutanoate + CO2 + NADH + H+ <=> D-erythro-3-Methylmalate + NAD+ (R00994, EC 1.1.1.85). Catalysed by 3-isopropylmalate dehydrogenase: A1122_02415.

Further reactions:
L-Aspartate => 4-Phospho-L-aspartate. ATP + L-Aspartate <=> ADP + 4-Phospho-L-aspartate (R00480, EC 2.7.2.4). Catalysed by aspartate kinase: A1122_07270.
4-Phospho-L-aspartate => L-Aspartate 4-semialdehyde. L-Aspartate 4-semialdehyde + Orthophosphate + NADP+ <=> 4-Phospho-L-aspartate + NADPH + H+ (R02291, EC 1.2.1.11). Catalysed by aspartate-semialdehyde dehydrogenase: A1122_06080.
2-Oxoglutarate <=> L-Glutamate. L-Alanine + 2-Oxoglutarate <=> Pyruvate + L-Glutamate (R00258, EC 2.6.1.2). Catalysed by alanine-synthesizing transaminase: A1122_13325.
Links 2-Oxoglutarate + L-Phenylalanine and L-Glutamate + Phenylpyruvate. L-Phenylalanine + 2-Oxoglutarate <=> Phenylpyruvate + L-Glutamate (R00694, EC 2.6.1.1). Catalysed by aspartate aminotransferase: A1122_19200.
Links 2-Oxoglutarate + L-Tyrosine and L-Glutamate + 3-(4-Hydroxyphenyl)pyruvate. L-Tyrosine + 2-Oxoglutarate <=> 3-(4-Hydroxyphenyl)pyruvate + L-Glutamate (R00734, EC 2.6.1.1). Catalysed by aspartate aminotransferase: A1122_19200.
2-Oxoglutarate => Succinyl-CoA. 2-Oxoglutarate + CoA + NAD+ <=> Succinyl-CoA + CO2 + NADH + H+ (R08549, EC 1.2.1.105). Catalysed by 2-oxoglutarate dehydrogenase E1 component: sucA (A1122_19420); dihydrolipoyl dehydrogenase: A1122_06225, A1122_08815; 2-oxoglutarate dehydrogenase E2 component (dihydrolipoamide succinyltransferase): A1122_19425.
2-Oxoadipate => Glutaryl-CoA. 2-Oxoadipate + CoA + NAD+ <=> Glutaryl-CoA + CO2 + NADH + H+ (R01933, EC 1.2.1.-). Catalysed by dihydrolipoyl dehydrogenase: A1122_06225, A1122_08815; 2-oxoglutarate dehydrogenase E2 component (dihydrolipoamide succinyltransferase): A1122_19425.
3-Methyl-2-oxobutanoic acid => 2-Methylpropanoyl-CoA. 3-Methyl-2-oxobutanoic acid + CoA + NAD+ <=> 2-Methylpropanoyl-CoA + CO2 + NADH + H+ (R01210, EC 1.2.1.25). Catalysed by dihydrolipoyl dehydrogenase: A1122_06225, A1122_08815.
2-Oxobutanoate <=> (S)-2-Aminobutanoate. (S)-2-Aminobutanoate + 2-Oxoglutarate <=> 2-Oxobutanoate + L-Glutamate (R10991, EC 2.6.1.42). Catalysed by branched-chain amino acid aminotransferase: A1122_06320.
(S)-3-Methyl-2-oxopentanoic acid => (S)-2-Methylbutanoyl-CoA. (S)-3-Methyl-2-oxopentanoic acid + CoA + NAD+ <=> (S)-2-Methylbutanoyl-CoA + CO2 + NADH + H+ (R03171, EC 1.2.1.25). Catalysed by dihydrolipoyl dehydrogenase: A1122_06225, A1122_08815.
Oxaloacetate <=> L-Aspartate. L-Aspartate + 2-Oxoglutarate <=> Oxaloacetate + L-Glutamate (R00355, EC 2.6.1.1). Catalysed by aspartate aminotransferase: A1122_19200.
alpha-Isopropylmalate => (2R,3S)-3-Isopropylmalate. (2R,3S)-3-Isopropylmalate <=> alpha-Isopropylmalate (R10170, EC 4.2.1.33). Catalysed by 3-isopropylmalate/(R)-2-methylmalate dehydratase large subunit: A1122_02420; 3-isopropylmalate/(R)-2-methylmalate dehydratase small subunit: leuD.
(2R,3S)-3-Isopropylmalate => 4-Methyl-2-oxopentanoate. (2R,3S)-3-Isopropylmalate + NAD+ <=> 4-Methyl-2-oxopentanoate + CO2 + NADH + H+ (R10052, EC 1.1.1.85). Catalysed by 3-isopropylmalate dehydrogenase: A1122_02415.
4-Methyl-2-oxopentanoate <=> L-Leucine. L-Leucine + 2-Oxoglutarate <=> 4-Methyl-2-oxopentanoate + L-Glutamate (R01090, EC 2.6.1.42). Catalysed by branched-chain amino acid aminotransferase: A1122_06320.
4-Methyl-2-oxopentanoate => 3-Methylbutanoyl-CoA. 4-Methyl-2-oxopentanoate + CoA + NAD+ <=> 3-Methylbutanoyl-CoA + CO2 + NADH + H+ (R01651, EC 1.2.1.25). Catalysed by dihydrolipoyl dehydrogenase: A1122_06225, A1122_08815.
2-(2'-Methylthio)ethylmalic acid <=> 3-(2'-Methylthio)ethylmalic acid (R08620, EC 4.2.1.170). Catalysed by 3-isopropylmalate/(R)-2-methylmalate dehydratase large subunit: A1122_02420.
Links 2-Oxo-5-methylthiopentanoic acid and Homomethionine. 2-Oxo-5-methylthiopentanoic acid + L-Amino acid <=> Homomethionine + 2-Oxo acid (R08622, EC 2.6.1.-). Catalysed by branched-chain amino acid aminotransferase: A1122_06320.
2-(3'-Methylthio)propylmalic acid <=> 3-(3'-Methylthio)propylmalic acid (R08624, EC 4.2.1.170). Catalysed by 3-isopropylmalate/(R)-2-methylmalate dehydratase large subunit: A1122_02420.
Links 2-Oxo-6-methylthiohexanoic acid and Dihomomethionine. 2-Oxo-6-methylthiohexanoic acid + L-Amino acid <=> Dihomomethionine + 2-Oxo acid (R08626, EC 2.6.1.-). Catalysed by branched-chain amino acid aminotransferase: A1122_06320.
2-(4'-Methylthio)butylmalic acid <=> 3-(4'-Methylthio)butylmalic acid (R08628, EC 4.2.1.170). Catalysed by 3-isopropylmalate/(R)-2-methylmalate dehydratase large subunit: A1122_02420.
2-(5'-Methylthio)pentylmalic acid <=> 3-(5'-Methylthio)pentylmalic acid (R08634, EC 4.2.1.170). Catalysed by 3-isopropylmalate/(R)-2-methylmalate dehydratase large subunit: A1122_02420.
2-(6'-Methylthio)hexylmalic acid <=> 3-(6'-Methylthio)hexylmalic acid (R08641, EC 4.2.1.170). Catalysed by 3-isopropylmalate/(R)-2-methylmalate dehydratase large subunit: A1122_02420.
2-(7'-Methylthio)heptylmalic acid <=> 3-(7'-Methylthio)heptylmalic acid (R08645, EC 4.2.1.170). Catalysed by 3-isopropylmalate/(R)-2-methylmalate dehydratase large subunit: A1122_02420.

Modules complete in this genome:
Valine/isoleucine biosynthesis, pyruvate => valine / 2-oxobutanoate => isoleucine (M00019)
Ornithine biosynthesis, glutamate => ornithine (M00028)
Citrate cycle, first carbon oxidation, oxaloacetate => 2-oxoglutarate (M00010)
Citrate cycle, second carbon oxidation, 2-oxoglutarate => oxaloacetate (M00011)
Leucine biosynthesis, 2-oxoisovalerate => 2-oxoisocaproate (M00432)
Pyruvate oxidation, pyruvate => acetyl-CoA (M00307)

Related pathways:
Citrate cycle (TCA cycle); Arginine biosynthesis; Alanine, aspartate and glutamate metabolism; Glycine, serine and threonine metabolism; Cysteine and methionine metabolism; Valine, leucine and isoleucine biosynthesis; Lysine biosynthesis; Lysine degradation; Pyruvate metabolism; Propanoate metabolism; Methane metabolism
